Glycerophospholipid metabolism in an organism or community that the file does not name (part 2 of 2)
Subsystem of G2R10 (sirno/niche_expansion_data), a genome-scale metabolic model of an organism or community that the file does not name. It holds 216 reactions and 24 genes.
The model file names no subsystems; reactions are grouped by the subsystem or pathway that their identifiers have in BiGG, VMH, KEGG or MetaCyc, so a group may be only a fragment of its pathway.

110. Lysophospholipase L2 (2-acylglycerophosphotidate, n-C16:1) (LPLIPAL2A161)
   2-hexadec-9-enoyl-sn-glycerol 3-phosphate + H2O => Glycerol 3-phosphate + 2 H+ + Hexadecenoate (n-C16:1)  (cytosol)
   Genes: SEED_fig_6666666_304743_peg_2380

111. Lysophospholipase L2 (2-acylglycerophosphotidate, n-C18:0) (LPLIPAL2A180), EC 3.1.1.5
   2-octadecanoyl-sn-glycerol 3-phosphate + H2O => Glycerol 3-phosphate + 2 H+ + Octadecanoate (n-C18:0)  (cytosol)
   Genes: SEED_fig_6666666_304743_peg_2380

112. Lysophospholipase L2 (2-acylglycerophosphotidate, n-C18:1) (LPLIPAL2A181)
   2-octadec-11-enoyl-sn-glycerol 3-phosphate + H2O => Glycerol 3-phosphate + 2 H+ + Octadecenoate (n-C18:1)  (cytosol)
   Genes: SEED_fig_6666666_304743_peg_2380

113. Lysophospholipase L2 (2-acylglycerophosphoethanolamine, n-C12:0) (LPLIPAL2E120)
   2-Acyl-sn-glycero-3-phosphoethanolamine (n-C12:0) + H2O => Dodecanoate (n-C12:0) + Sn-Glycero-3-phosphoethanolamine + H+  (cytosol)
   Genes: SEED_fig_6666666_304743_peg_2380

114. Glycerophosphodiester phosphodiesterase (Glycerophosphoethanolamine) (GPDDA2), EC 3.1.4.46
   Sn-Glycero-3-phosphoethanolamine + H2O => Ethanolamine + Glycerol 3-phosphate + H+  (cytosol)
   Genes: SEED_fig_6666666_304743_peg_1182 or SEED_fig_6666666_304743_peg_1927 or SEED_fig_6666666_304743_peg_4663

115. Lysophospholipase L2 (2-acylglycerophosphoethanolamine, n-C14:0) (LPLIPAL2E140)
   2-Acyl-sn-glycero-3-phosphoethanolamine (n-C14:0) + H2O => Sn-Glycero-3-phosphoethanolamine + H+ + Tetradecanoate (n-C14:0)  (cytosol)
   Genes: SEED_fig_6666666_304743_peg_2380

116. Lysophospholipase L2 (2-acylglycerophosphoethanolamine, n-C14:1) (LPLIPAL2E141)
   2-Acyl-sn-glycero-3-phosphoethanolamine (n-C14:1) + H2O => Sn-Glycero-3-phosphoethanolamine + H+ + Tetradecenoate (n-C14:1)  (cytosol)
   Genes: SEED_fig_6666666_304743_peg_2380

117. Lysophospholipase L2 (2-acylglycerophosphoethanolamine, n-C16:0) (LPLIPAL2E160), EC 3.1.1.5
   2-Acyl-sn-glycero-3-phosphoethanolamine (n-C16:0) + H2O => Sn-Glycero-3-phosphoethanolamine + H+ + Hexadecanoate (n-C16:0)  (cytosol)
   Genes: SEED_fig_6666666_304743_peg_2380

118. Lysophospholipase L2 (2-acylglycerophosphoethanolamine, n-C16:1) (LPLIPAL2E161)
   2-Acyl-sn-glycero-3-phosphoethanolamine (n-C16:1) + H2O => Sn-Glycero-3-phosphoethanolamine + H+ + Hexadecenoate (n-C16:1)  (cytosol)
   Genes: SEED_fig_6666666_304743_peg_2380

119. Lysophospholipase L2 (2-acylglycerophosphoethanolamine, n-C18:0) (LPLIPAL2E180), EC 3.1.1.5
   2-Acyl-sn-glycero-3-phosphoethanolamine (n-C18:0) + H2O => Sn-Glycero-3-phosphoethanolamine + H+ + Octadecanoate (n-C18:0)  (cytosol)
   Genes: SEED_fig_6666666_304743_peg_2380

120. Lysophospholipase L2 (2-acylglycerophosphoethanolamine, n-C18:1) (LPLIPAL2E181)
   2-Acyl-sn-glycero-3-phosphoethanolamine (n-C18:1) + H2O => Sn-Glycero-3-phosphoethanolamine + H+ + Octadecenoate (n-C18:1)  (cytosol)
   Genes: SEED_fig_6666666_304743_peg_2380

121. Lysophospholipase L2 (2-acylglycerophosphoglycerol, n-C12:0) (LPLIPAL2G120)
   2-Acyl-sn-glycero-3-phosphoglycerol (n-C12:0) + H2O => Dodecanoate (n-C12:0) + Glycerophosphoglycerol + H+  (cytosol)
   Genes: SEED_fig_6666666_304743_peg_2380

122. Glycerophosphodiester phosphodiesterase (Glycerophosphoglycerol) (GPDDA4), EC 3.1.4.46
   Glycerophosphoglycerol + H2O => Glycerol + Glycerol 3-phosphate + H+  (cytosol)
   Genes: SEED_fig_6666666_304743_peg_1927 or SEED_fig_6666666_304743_peg_4663

123. Lysophospholipase L2 (2-acylglycerophosphoglycerol, n-C14:0) (LPLIPAL2G140)
   2-Acyl-sn-glycero-3-phosphoglycerol (n-C14:0) + H2O => Glycerophosphoglycerol + H+ + Tetradecanoate (n-C14:0)  (cytosol)
   Genes: SEED_fig_6666666_304743_peg_2380

124. Lysophospholipase L2 (2-acylglycerophosphoglycerol, n-C14:1) (LPLIPAL2G141)
   2-Acyl-sn-glycero-3-phosphoglycerol (n-C14:1) + H2O => Glycerophosphoglycerol + H+ + Tetradecenoate (n-C14:1)  (cytosol)
   Genes: SEED_fig_6666666_304743_peg_2380

125. Lysophospholipase L2 (2-acylglycerophosphoglycerol, n-C16:0) (LPLIPAL2G160)
   2-Acyl-sn-glycero-3-phosphoglycerol (n-C16:0) + H2O => Glycerophosphoglycerol + H+ + Hexadecanoate (n-C16:0)  (cytosol)
   Genes: SEED_fig_6666666_304743_peg_2380

126. Lysophospholipase L2 (2-acylglycerophosphoglycerol, n-C16:1) (LPLIPAL2G161)
   2-Acyl-sn-glycero-3-phosphoglycerol (n-C16:1) + H2O => Glycerophosphoglycerol + H+ + Hexadecenoate (n-C16:1)  (cytosol)
   Genes: SEED_fig_6666666_304743_peg_2380

127. Lysophospholipase L2 (2-acylglycerophosphoglycerol, n-C18:0) (LPLIPAL2G180)
   2-Acyl-sn-glycero-3-phosphoglycerol (n-C18:0) + H2O => Glycerophosphoglycerol + H+ + Octadecanoate (n-C18:0)  (cytosol)
   Genes: SEED_fig_6666666_304743_peg_2380

128. Lysophospholipase L2 (2-acylglycerophosphoglycerol, n-C18:1) (LPLIPAL2G181)
   2-Acyl-sn-glycero-3-phosphoglycerol (n-C18:1) + H2O => Glycerophosphoglycerol + H+ + Octadecenoate (n-C18:1)  (cytosol)
   Genes: SEED_fig_6666666_304743_peg_2380

129. Phosphatidylglycerol phosphate phosphatase (periplasm, n-C14:0) (PGPP120pp), EC 3.1.3.27
   H2O + Phosphatidylglycerophosphate (didodecanoyl, n-C12:0) => Phosphatidylglycerol (didodecanoyl, n-C12:0) + Phosphate  (periplasm)
   Genes: SEED_fig_6666666_304743_peg_1204 or SEED_fig_6666666_304743_peg_2940

130. Cardiolipin synthase (periplasmic, n-C12:0) (CLPNS120pp)
   2 Phosphatidylglycerol (didodecanoyl, n-C12:0) <=> Cardiolipin (tetradodecanoyl, n-C12:0) + Glycerol  (periplasm)
   Genes: SEED_fig_6666666_304743_peg_3180 or SEED_fig_6666666_304743_peg_646

131. Cardiolipin hydrolase (periplasm, n-C12:0) (CLPNH120pp)
   Cardiolipin (tetradodecanoyl, n-C12:0) + H2O => H+ + 1,2-didodecanoyl-sn-glycerol 3-phosphate + Phosphatidylglycerol (didodecanoyl, n-C12:0)  (periplasm)

132. Phospholipase A1 (phosphatidate, n-C12:0) (periplasm) (PLIPA1A120pp), EC 3.1.1.32
   H2O + 1,2-didodecanoyl-sn-glycerol 3-phosphate => 2-dodecanoyl-sn-glycerol 3-phosphate + Dodecanoate (n-C12:0)  (periplasm)
   Genes: SEED_fig_6666666_304743_peg_4125

133. Phospholipase A2 (phosphatidate, n-C12:0) (periplasm) (PLIPA2A120pp), EC 3.1.1.4
   H2O + 1,2-didodecanoyl-sn-glycerol 3-phosphate => 1-dodecanoyl-sn-glycerol 3-phosphate + Dodecanoate (n-C12:0) + H+  (periplasm)
   Genes: SEED_fig_6666666_304743_peg_4125

134. Lysophospholipase L1 (2-acylglycerophosphotidate, n-C12:0) (periplasm) (LPLIPAL1A120pp), EC 3.1.1.5
   1-dodecanoyl-sn-glycerol 3-phosphate + H2O => Dodecanoate (n-C12:0) + Glycerol 3-phosphate + H+  (periplasm)
   Genes: SEED_fig_6666666_304743_peg_3548

135. Phospholipase A1 (phosphatidylglycerol, n-C12:0) (periplasm) (PLIPA1G120pp)
   H2O + Phosphatidylglycerol (didodecanoyl, n-C12:0) => 2-Acyl-sn-glycero-3-phosphoglycerol (n-C12:0) + Dodecanoate (n-C12:0) + H+  (periplasm)
   Genes: SEED_fig_6666666_304743_peg_4125

136. Phospholipase A2 (phosphatidylglycerol, n-C12:0) (periplasm) (PLIPA2G120pp)
   H2O + Phosphatidylglycerol (didodecanoyl, n-C12:0) => 1-Acyl-sn-glycero-3-phosphoglycerol (n-C12:0) + Dodecanoate (n-C12:0) + H+  (periplasm)
   Genes: SEED_fig_6666666_304743_peg_4125

137. Lysophospholipase L1 (2-acylglycerophosphoglycerol, n-C12:0) (periplasm) (LPLIPAL1G120pp)
   1-Acyl-sn-glycero-3-phosphoglycerol (n-C12:0) + H2O => Dodecanoate (n-C12:0) + Glycerophosphoglycerol + H+  (periplasm)
   Genes: SEED_fig_6666666_304743_peg_3548

138. Glycerophosphodiester phosphodiesterase (Glycerophosphoglycerol) (GPDDA4pp), EC 3.1.4.46
   Glycerophosphoglycerol + H2O => Glycerol + Glycerol 3-phosphate + H+  (periplasm)
   Genes: SEED_fig_6666666_304743_peg_1927

139. Cardiolipin synthase (periplasmic, n-C14:0) (CLPNS140pp)
   2 Phosphatidylglycerol (ditetradecanoyl, n-C14:0) <=> Cardiolipin (tetratetradecanoyl, n-C14:0) + Glycerol  (periplasm)
   Genes: SEED_fig_6666666_304743_peg_3180 or SEED_fig_6666666_304743_peg_646

140. Cardiolipin hydrolase (periplasm, n-C14:0) (CLPNH140pp)
   Cardiolipin (tetratetradecanoyl, n-C14:0) + H2O => H+ + 1,2-ditetradecanoyl-sn-glycerol 3-phosphate + Phosphatidylglycerol (ditetradecanoyl, n-C14:0)  (periplasm)

141. Phospholipase A1 (phosphatidate, n-C14:0) (periplasm) (PLIPA1A140pp), EC 3.1.1.32
   H2O + 1,2-ditetradecanoyl-sn-glycerol 3-phosphate => 2-tetradecanoyl-sn-glycerol 3-phosphate + Tetradecanoate (n-C14:0)  (periplasm)
   Genes: SEED_fig_6666666_304743_peg_4125

142. Phospholipase A2 (phosphatidate, n-C14:0) (periplasm) (PLIPA2A140pp), EC 3.1.1.4
   H2O + 1,2-ditetradecanoyl-sn-glycerol 3-phosphate => 1-tetradecanoyl-sn-glycerol 3-phosphate + H+ + Tetradecanoate (n-C14:0)  (periplasm)
   Genes: SEED_fig_6666666_304743_peg_4125

143. Lysophospholipase L1 (2-acylglycerophosphotidate, n-C14:0) (periplasm) (LPLIPAL1A140pp), EC 3.1.1.5
   1-tetradecanoyl-sn-glycerol 3-phosphate + H2O => Glycerol 3-phosphate + H+ + Tetradecanoate (n-C14:0)  (periplasm)
   Genes: SEED_fig_6666666_304743_peg_3548

144. Phospholipase A1 (phosphatidylglycerol, n-C14:0) (periplasm) (PLIPA1G140pp)
   H2O + Phosphatidylglycerol (ditetradecanoyl, n-C14:0) => 2-Acyl-sn-glycero-3-phosphoglycerol (n-C14:0) + H+ + Tetradecanoate (n-C14:0)  (periplasm)
   Genes: SEED_fig_6666666_304743_peg_4125

145. Phospholipase A2 (phosphatidylglycerol, n-C14:0) (periplasm) (PLIPA2G140pp)
   H2O + Phosphatidylglycerol (ditetradecanoyl, n-C14:0) => 1-Acyl-sn-glycero-3-phosphoglycerol (n-C14:0) + H+ + Tetradecanoate (n-C14:0)  (periplasm)
   Genes: SEED_fig_6666666_304743_peg_4125

146. Lysophospholipase L1 (2-acylglycerophosphoglycerol, n-C14:0) (periplasm) (LPLIPAL1G140pp)
   1-Acyl-sn-glycero-3-phosphoglycerol (n-C14:0) + H2O => Glycerophosphoglycerol + H+ + Tetradecanoate (n-C14:0)  (periplasm)
   Genes: SEED_fig_6666666_304743_peg_3548

147. Cardiolipin synthase (periplasmic, n-C14:1) (CLPNS141pp)
   2 Phosphatidylglycerol (ditetradec-7-enoyl, n-C14:1) <=> Cardiolipin (tetratetradec-7-enoyl, n-C14:1) + Glycerol  (periplasm)
   Genes: SEED_fig_6666666_304743_peg_3180 or SEED_fig_6666666_304743_peg_646

148. Cardiolipin hydrolase (periplasm, n-C14:1) (CLPNH141pp)
   Cardiolipin (tetratetradec-7-enoyl, n-C14:1) + H2O => H+ + 1,2-ditetradec-7-enoyl-sn-glycerol 3-phosphate + Phosphatidylglycerol (ditetradec-7-enoyl, n-C14:1)  (periplasm)

149. Phospholipase A1 (phosphatidate, n-C14:1) (periplasm) (PLIPA1A141pp), EC 3.1.1.32
   H2O + 1,2-ditetradec-7-enoyl-sn-glycerol 3-phosphate => 2-tetradec-7-enoyl-sn-glycerol 3-phosphate + Tetradecenoate (n-C14:1)  (periplasm)
   Genes: SEED_fig_6666666_304743_peg_4125

150. Phospholipase A2 (phosphatidate, n-C14:1) (periplasm) (PLIPA2A141pp), EC 3.1.1.4
   H2O + 1,2-ditetradec-7-enoyl-sn-glycerol 3-phosphate => 1-tetradec-7-enoyl-sn-glycerol 3-phosphate + H+ + Tetradecenoate (n-C14:1)  (periplasm)
   Genes: SEED_fig_6666666_304743_peg_4125

151. Lysophospholipase L1 (2-acylglycerophosphotidate, n-C14:1) (periplasm) (LPLIPAL1A141pp), EC 3.1.1.5
   1-tetradec-7-enoyl-sn-glycerol 3-phosphate + H2O => Glycerol 3-phosphate + H+ + Tetradecenoate (n-C14:1)  (periplasm)
   Genes: SEED_fig_6666666_304743_peg_3548

152. Phospholipase A1 (phosphatidylglycerol, n-C14:1) (periplasm) (PLIPA1G141pp)
   H2O + Phosphatidylglycerol (ditetradec-7-enoyl, n-C14:1) => 2-Acyl-sn-glycero-3-phosphoglycerol (n-C14:1) + H+ + Tetradecenoate (n-C14:1)  (periplasm)
   Genes: SEED_fig_6666666_304743_peg_4125

153. Phospholipase A2 (phosphatidylglycerol, n-C14:1) (periplasm) (PLIPA2G141pp)
   H2O + Phosphatidylglycerol (ditetradec-7-enoyl, n-C14:1) => 1-Acyl-sn-glycero-3-phosphoglycerol (n-C14:1) + H+ + Tetradecenoate (n-C14:1)  (periplasm)
   Genes: SEED_fig_6666666_304743_peg_4125

154. Lysophospholipase L1 (2-acylglycerophosphoglycerol, n-C14:1) (periplasm) (LPLIPAL1G141pp)
   1-Acyl-sn-glycero-3-phosphoglycerol (n-C14:1) + H2O => Glycerophosphoglycerol + H+ + Tetradecenoate (n-C14:1)  (periplasm)
   Genes: SEED_fig_6666666_304743_peg_3548

155. Cardiolipin synthase (periplasmic, n-C16:0) (CLPNS160pp)
   2 Phosphatidylglycerol (dihexadecanoyl, n-C16:0) <=> Cardiolipin (tetrahexadecanoyl, n-C16:0) + Glycerol  (periplasm)
   Genes: SEED_fig_6666666_304743_peg_3180 or SEED_fig_6666666_304743_peg_646

156. Cardiolipin hydrolase (periplasm, n-C16:0) (CLPNH160pp)
   Cardiolipin (tetrahexadecanoyl, n-C16:0) + H2O => H+ + 1,2-dihexadecanoyl-sn-glycerol 3-phosphate + Phosphatidylglycerol (dihexadecanoyl, n-C16:0)  (periplasm)

157. Phospholipase A1 (phosphatidate, n-C16:0) (periplasm) (PLIPA1A160pp), EC 3.1.1.32
   H2O + 1,2-dihexadecanoyl-sn-glycerol 3-phosphate => 2-hexadecanoyl-sn-glycerol 3-phosphate + Hexadecanoate (n-C16:0)  (periplasm)
   Genes: SEED_fig_6666666_304743_peg_4125

158. Phospholipase A2 (phosphatidate, n-C16:0) (periplasm) (PLIPA2A160pp), EC 3.1.1.4
   H2O + 1,2-dihexadecanoyl-sn-glycerol 3-phosphate => 1-hexadecanoyl-sn-glycerol 3-phosphate + H+ + Hexadecanoate (n-C16:0)  (periplasm)
   Genes: SEED_fig_6666666_304743_peg_4125

159. Lysophospholipase L1 (2-acylglycerophosphotidate, n-C16:0) (periplasm) (LPLIPAL1A160pp), EC 3.1.1.5
   1-hexadecanoyl-sn-glycerol 3-phosphate + H2O => Glycerol 3-phosphate + H+ + Hexadecanoate (n-C16:0)  (periplasm)
   Genes: SEED_fig_6666666_304743_peg_3548

160. Phospholipase A1 (phosphatidylglycerol, n-C16:0) (periplasm) (PLIPA1G160pp)
   H2O + Phosphatidylglycerol (dihexadecanoyl, n-C16:0) => 2-Acyl-sn-glycero-3-phosphoglycerol (n-C16:0) + H+ + Hexadecanoate (n-C16:0)  (periplasm)
   Genes: SEED_fig_6666666_304743_peg_4125

161. Phospholipase A2 (phosphatidylglycerol, n-C16:0) (periplasm) (PLIPA2G160pp)
   H2O + Phosphatidylglycerol (dihexadecanoyl, n-C16:0) => 1-Acyl-sn-glycero-3-phosphoglycerol (n-C16:0) + H+ + Hexadecanoate (n-C16:0)  (periplasm)
   Genes: SEED_fig_6666666_304743_peg_4125

162. Lysophospholipase L1 (2-acylglycerophosphoglycerol, n-C16:0) (periplasm) (LPLIPAL1G160pp)
   1-Acyl-sn-glycero-3-phosphoglycerol (n-C16:0) + H2O => Glycerophosphoglycerol + H+ + Hexadecanoate (n-C16:0)  (periplasm)
   Genes: SEED_fig_6666666_304743_peg_3548

163. Cardiolipin synthase (periplasmic, n-C16:1) (CLPNS161pp)
   2 Phosphatidylglycerol (dihexadec-9-enoyl, n-C16:1) <=> Cardiolipin (tetrahexadec-9-enoyl, n-C16:1) + Glycerol  (periplasm)
   Genes: SEED_fig_6666666_304743_peg_3180 or SEED_fig_6666666_304743_peg_646

164. Cardiolipin hydrolase (periplasm, n-C16:1) (CLPNH161pp)
   Cardiolipin (tetrahexadec-9-enoyl, n-C16:1) + H2O => H+ + 1,2-dihexadec-9-enoyl-sn-glycerol 3-phosphate + Phosphatidylglycerol (dihexadec-9-enoyl, n-C16:1)  (periplasm)

165. Phosphatidate phosphatase (periplasmic, n-C16:1) (PAPA161pp)
   H2O + 1,2-dihexadec-9-enoyl-sn-glycerol 3-phosphate => 1,2-Diacyl-sn-glycerol (dihexadec-9-enoyl, n-C16:1) + Phosphate  (periplasm)
   Genes: SEED_fig_6666666_304743_peg_1204

166. Phospholipase A1 (phosphatidate, n-C16:1) (periplasm) (PLIPA1A161pp)
   H2O + 1,2-dihexadec-9-enoyl-sn-glycerol 3-phosphate => 2-hexadec-9-enoyl-sn-glycerol 3-phosphate + Hexadecenoate (n-C16:1)  (periplasm)
   Genes: SEED_fig_6666666_304743_peg_4125

167. Phospholipase A2 (phosphatidate, n-C16:1) (periplasm) (PLIPA2A161pp)
   H2O + 1,2-dihexadec-9-enoyl-sn-glycerol 3-phosphate => 1-hexadec-9-enoyl-sn-glycerol 3-phosphate + H+ + Hexadecenoate (n-C16:1)  (periplasm)
   Genes: SEED_fig_6666666_304743_peg_4125

168. Lysophospholipase L1 (2-acylglycerophosphotidate, n-C16:1) (periplasm) (LPLIPAL1A161pp)
   1-hexadec-9-enoyl-sn-glycerol 3-phosphate + H2O => Glycerol 3-phosphate + H+ + Hexadecenoate (n-C16:1)  (periplasm)
   Genes: SEED_fig_6666666_304743_peg_3548

169. Phospholipase A1 (phosphatidylglycerol, n-C16:1) (periplasm) (PLIPA1G161pp)
   H2O + Phosphatidylglycerol (dihexadec-9-enoyl, n-C16:1) => 2-Acyl-sn-glycero-3-phosphoglycerol (n-C16:1) + H+ + Hexadecenoate (n-C16:1)  (periplasm)
   Genes: SEED_fig_6666666_304743_peg_4125

170. Phospholipase A2 (phosphatidylglycerol, n-C16:1) (periplasm) (PLIPA2G161pp)
   H2O + Phosphatidylglycerol (dihexadec-9-enoyl, n-C16:1) => 1-Acyl-sn-glycero-3-phosphoglycerol (n-C16:1) + H+ + Hexadecenoate (n-C16:1)  (periplasm)
   Genes: SEED_fig_6666666_304743_peg_4125

171. Lysophospholipase L1 (2-acylglycerophosphoglycerol, n-C16:1) (periplasm) (LPLIPAL1G161pp)
   1-Acyl-sn-glycero-3-phosphoglycerol (n-C16:1) + H2O => Glycerophosphoglycerol + H+ + Hexadecenoate (n-C16:1)  (periplasm)
   Genes: SEED_fig_6666666_304743_peg_3548

172. Cardiolipin synthase (periplasmic, n-C18:0) (CLPNS180pp)
   2 Phosphatidylglycerol (dioctadecanoyl, n-C18:0) <=> Cardiolipin (tetraoctadecanoyl, n-C18:0) + Glycerol  (periplasm)
   Genes: SEED_fig_6666666_304743_peg_3180 or SEED_fig_6666666_304743_peg_646

173. Cardiolipin hydrolase (periplasm, n-C18:0) (CLPNH180pp)
   Cardiolipin (tetraoctadecanoyl, n-C18:0) + H2O => H+ + 1,2-dioctadecanoyl-sn-glycerol 3-phosphate + Phosphatidylglycerol (dioctadecanoyl, n-C18:0)  (periplasm)

174. Phospholipase A1 (phosphatidate, n-C18:0) (periplasm) (PLIPA1A180pp), EC 3.1.1.32
   H2O + 1,2-dioctadecanoyl-sn-glycerol 3-phosphate => 2-octadecanoyl-sn-glycerol 3-phosphate + Octadecanoate (n-C18:0)  (periplasm)
   Genes: SEED_fig_6666666_304743_peg_4125

175. Phospholipase A2 (phosphatidate, n-C18:0) (periplasm) (PLIPA2A180pp), EC 3.1.1.4
   H2O + 1,2-dioctadecanoyl-sn-glycerol 3-phosphate => 1-octadecanoyl-sn-glycerol 3-phosphate + H+ + Octadecanoate (n-C18:0)  (periplasm)
   Genes: SEED_fig_6666666_304743_peg_4125

176. Lysophospholipase L1 (2-acylglycerophosphotidate, n-C18:0) (periplasm) (LPLIPAL1A180pp), EC 3.1.1.5
   1-octadecanoyl-sn-glycerol 3-phosphate + H2O => Glycerol 3-phosphate + H+ + Octadecanoate (n-C18:0)  (periplasm)
   Genes: SEED_fig_6666666_304743_peg_3548

177. Phospholipase A1 (phosphatidylglycerol, n-C18:0) (periplasm) (PLIPA1G180pp)
   H2O + Phosphatidylglycerol (dioctadecanoyl, n-C18:0) => 2-Acyl-sn-glycero-3-phosphoglycerol (n-C18:0) + H+ + Octadecanoate (n-C18:0)  (periplasm)
   Genes: SEED_fig_6666666_304743_peg_4125

178. Phospholipase A2 (phosphatidylglycerol, n-C18:0) (periplasm) (PLIPA2G180pp)
   H2O + Phosphatidylglycerol (dioctadecanoyl, n-C18:0) => 1-Acyl-sn-glycero-3-phosphoglycerol (n-C18:0) + H+ + Octadecanoate (n-C18:0)  (periplasm)
   Genes: SEED_fig_6666666_304743_peg_4125

179. Lysophospholipase L1 (2-acylglycerophosphoglycerol, n-C18:0) (periplasm) (LPLIPAL1G180pp)
   1-Acyl-sn-glycero-3-phosphoglycerol (n-C18:0) + H2O => Glycerophosphoglycerol + H+ + Octadecanoate (n-C18:0)  (periplasm)
   Genes: SEED_fig_6666666_304743_peg_3548

180. Cardiolipin synthase (periplasmic, n-C18:1) (CLPNS181pp)
   2 Phosphatidylglycerol (dioctadec-11-enoyl, n-C18:1) <=> Cardiolipin (tetraoctadec-11-enoyl, n-C18:1) + Glycerol  (periplasm)
   Genes: SEED_fig_6666666_304743_peg_3180 or SEED_fig_6666666_304743_peg_646

181. Cardiolipin hydrolase (periplasm, n-C18:1) (CLPNH181pp)
   Cardiolipin (tetraoctadec-11-enoyl, n-C18:1) + H2O => H+ + 1,2-dioctadec-11-enoyl-sn-glycerol 3-phosphate + Phosphatidylglycerol (dioctadec-11-enoyl, n-C18:1)  (periplasm)

182. Phosphatidate phosphatase (periplasmic, n-C18:1) (PAPA181pp)
   H2O + 1,2-dioctadec-11-enoyl-sn-glycerol 3-phosphate => 1,2-Diacyl-sn-glycerol (dioctadec-11-enoyl, n-C18:1) + Phosphate  (periplasm)
   Genes: SEED_fig_6666666_304743_peg_1204

183. Phospholipase A1 (phosphatidate, n-C18:1) (periplasm) (PLIPA1A181pp)
   H2O + 1,2-dioctadec-11-enoyl-sn-glycerol 3-phosphate => 2-octadec-11-enoyl-sn-glycerol 3-phosphate + Octadecenoate (n-C18:1)  (periplasm)
   Genes: SEED_fig_6666666_304743_peg_4125

184. Phospholipase A2 (phosphatidate, n-C18:1) (periplasm) (PLIPA2A181pp)
   H2O + 1,2-dioctadec-11-enoyl-sn-glycerol 3-phosphate => 1-octadec-11-enoyl-sn-glycerol 3-phosphate + H+ + Octadecenoate (n-C18:1)  (periplasm)
   Genes: SEED_fig_6666666_304743_peg_4125

185. Lysophospholipase L1 (2-acylglycerophosphotidate, n-C18:1) (periplasm) (LPLIPAL1A181pp)
   1-octadec-11-enoyl-sn-glycerol 3-phosphate + H2O => Glycerol 3-phosphate + H+ + Octadecenoate (n-C18:1)  (periplasm)
   Genes: SEED_fig_6666666_304743_peg_3548

186. Phospholipase A1 (phosphatidylglycerol, n-C18:1) (periplasm) (PLIPA1G181pp)
   H2O + Phosphatidylglycerol (dioctadec-11-enoyl, n-C18:1) => 2-Acyl-sn-glycero-3-phosphoglycerol (n-C18:1) + H+ + Octadecenoate (n-C18:1)  (periplasm)
   Genes: SEED_fig_6666666_304743_peg_4125

187. Phospholipase A2 (phosphatidylglycerol, n-C18:1) (periplasm) (PLIPA2G181pp)
   H2O + Phosphatidylglycerol (dioctadec-11-enoyl, n-C18:1) => 1-Acyl-sn-glycero-3-phosphoglycerol (n-C18:1) + H+ + Octadecenoate (n-C18:1)  (periplasm)
   Genes: SEED_fig_6666666_304743_peg_4125

188. Lysophospholipase L1 (2-acylglycerophosphoglycerol, n-C18:1) (periplasm) (LPLIPAL1G181pp)
   1-Acyl-sn-glycero-3-phosphoglycerol (n-C18:1) + H2O => Glycerophosphoglycerol + H+ + Octadecenoate (n-C18:1)  (periplasm)
   Genes: SEED_fig_6666666_304743_peg_3548

189. Phosphatidylglycerol phosphate phosphatase (periplasm, n-C14:0) (PGPP140pp)
   H2O + Phosphatidylglycerophosphate (ditetradecanoyl, n-C14:0) => Phosphatidylglycerol (ditetradecanoyl, n-C14:0) + Phosphate  (periplasm)
   Genes: SEED_fig_6666666_304743_peg_1204 or SEED_fig_6666666_304743_peg_2940

190. Phosphatidylglycerol phosphate phosphatase (periplasm, n-C14:1) (PGPP141pp)
   H2O + Phosphatidylglycerophosphate (ditetradec-7-enoyl, n-C14:1) => Phosphatidylglycerol (ditetradec-7-enoyl, n-C14:1) + Phosphate  (periplasm)
   Genes: SEED_fig_6666666_304743_peg_1204 or SEED_fig_6666666_304743_peg_2940

191. Phosphatidylglycerol phosphate phosphatase (periplasm, n-C16:0) (PGPP160pp), EC 3.1.3.27
   H2O + Phosphatidylglycerophosphate (dihexadecanoyl, n-C16:0) => Phosphatidylglycerol (dihexadecanoyl, n-C16:0) + Phosphate  (periplasm)
   Genes: SEED_fig_6666666_304743_peg_1204 or SEED_fig_6666666_304743_peg_2940

192. Phosphatidylglycerol phosphate phosphatase (periplasm, n-C16:1) (PGPP161pp), EC 3.1.3.27
   H2O + Phosphatidylglycerophosphate (dihexadec-9-enoyl, n-C16:1) => Phosphatidylglycerol (dihexadec-9-enoyl, n-C16:1) + Phosphate  (periplasm)
   Genes: SEED_fig_6666666_304743_peg_1204 or SEED_fig_6666666_304743_peg_2940

193. Phosphatidylglycerol phosphate phosphatase (periplasm, n-C18:0) (PGPP180pp), EC 3.1.3.27
   H2O + Phosphatidylglycerophosphate (dioctadecanoyl, n-C18:0) => Phosphatidylglycerol (dioctadecanoyl, n-C18:0) + Phosphate  (periplasm)
   Genes: SEED_fig_6666666_304743_peg_1204 or SEED_fig_6666666_304743_peg_2940

194. Phosphatidylglycerol phosphate phosphatase (periplasm, n-C18:1) (PGPP181pp), EC 3.1.3.27
   H2O + Phosphatidylglycerophosphate (dioctadec-11-enoyl, n-C18:1) => Phosphatidylglycerol (dioctadec-11-enoyl, n-C18:1) + Phosphate  (periplasm)
   Genes: SEED_fig_6666666_304743_peg_1204 or SEED_fig_6666666_304743_peg_2940

195. Phospholipase A1 (phosphatidylethanolamine, n-C12:0) (periplasm) (PLIPA1E120pp)
   H2O + Phosphatidylethanolamine (didodecanoyl, n-C12:0) => 2-Acyl-sn-glycero-3-phosphoethanolamine (n-C12:0) + Dodecanoate (n-C12:0) + H+  (periplasm)
   Genes: SEED_fig_6666666_304743_peg_4125

196. Phospholipase A1 (phosphatidylethanolamine, n-C14:0) (periplasm) (PLIPA1E140pp)
   H2O + Phosphatidylethanolamine (ditetradecanoyl, n-C14:0) => 2-Acyl-sn-glycero-3-phosphoethanolamine (n-C14:0) + H+ + Tetradecanoate (n-C14:0)  (periplasm)
   Genes: SEED_fig_6666666_304743_peg_4125

197. Phospholipase A1 (phosphatidylethanolamine, n-C14:1) (periplasm) (PLIPA1E141pp)
   H2O + Phosphatidylethanolamine (ditetradec-7-enoyl, n-C14:1) => 2-Acyl-sn-glycero-3-phosphoethanolamine (n-C14:1) + H+ + Tetradecenoate (n-C14:1)  (periplasm)
   Genes: SEED_fig_6666666_304743_peg_4125

198. Phospholipase A1 (phosphatidylethanolamine, n-C16:0) (periplasm) (PLIPA1E160pp), EC 3.1.1.32
   H2O + Phosphatidylethanolamine (dihexadecanoyl, n-C16:0) => 2-Acyl-sn-glycero-3-phosphoethanolamine (n-C16:0) + H+ + Hexadecanoate (n-C16:0)  (periplasm)
   Genes: SEED_fig_6666666_304743_peg_4125

199. Phospholipase A1 (phosphatidylethanolamine, n-C16:1) (periplasm) (PLIPA1E161pp)
   H2O + Phosphatidylethanolamine (dihexadec-9enoyl, n-C16:1) => 2-Acyl-sn-glycero-3-phosphoethanolamine (n-C16:1) + H+ + Hexadecenoate (n-C16:1)  (periplasm)
   Genes: SEED_fig_6666666_304743_peg_4125

200. Phospholipase A1 (phosphatidylethanolamine, n-C18:0) (periplasm) (PLIPA1E180pp), EC 3.1.1.32
   H2O + Phosphatidylethanolamine (dioctadecanoyl, n-C18:0) => 2-Acyl-sn-glycero-3-phosphoethanolamine (n-C18:0) + H+ + Octadecanoate (n-C18:0)  (periplasm)
   Genes: SEED_fig_6666666_304743_peg_4125

201. Phospholipase A1 (phosphatidylethanolamine, n-C18:1) (periplasm) (PLIPA1E181pp)
   H2O + Phosphatidylethanolamine (dioctadec-11-enoyl, n-C18:1) => 2-Acyl-sn-glycero-3-phosphoethanolamine (n-C18:1) + H+ + Octadecenoate (n-C18:1)  (periplasm)
   Genes: SEED_fig_6666666_304743_peg_4125

202. Phospholipase A2 (phosphatidylethanolamine, n-C12:0) (periplasm) (PLIPA2E120pp)
   H2O + Phosphatidylethanolamine (didodecanoyl, n-C12:0) => 1-Acyl-sn-glycero-3-phosphoethanolamine (n-C12:0) + Dodecanoate (n-C12:0) + H+  (periplasm)
   Genes: SEED_fig_6666666_304743_peg_4125

203. Lysophospholipase L1 (2-acylglycerophosphoethanolamine, n-C12:0) (periplasm) (LPLIPAL1E120pp)
   1-Acyl-sn-glycero-3-phosphoethanolamine (n-C12:0) + H2O => Dodecanoate (n-C12:0) + Sn-Glycero-3-phosphoethanolamine + H+  (periplasm)
   Genes: SEED_fig_6666666_304743_peg_3548

204. Glycerophosphodiester phosphodiesterase (Glycerophosphoethanolamine) (GPDDA2pp), EC 3.1.4.46
   Sn-Glycero-3-phosphoethanolamine + H2O => Ethanolamine + Glycerol 3-phosphate + H+  (periplasm)
   Genes: SEED_fig_6666666_304743_peg_1927

205. Phospholipase A2 (phosphatidylethanolamine, n-C14:0) (periplasm) (PLIPA2E140pp)
   H2O + Phosphatidylethanolamine (ditetradecanoyl, n-C14:0) => 1-Acyl-sn-glycero-3-phosphoethanolamine (n-C14:0) + H+ + Tetradecanoate (n-C14:0)  (periplasm)
   Genes: SEED_fig_6666666_304743_peg_4125

206. Lysophospholipase L1 (2-acylglycerophosphoethanolamine, n-C14:0) (periplasm) (LPLIPAL1E140pp)
   1-Acyl-sn-glycero-3-phosphoethanolamine (n-C14:0) + H2O => Sn-Glycero-3-phosphoethanolamine + H+ + Tetradecanoate (n-C14:0)  (periplasm)
   Genes: SEED_fig_6666666_304743_peg_3548

207. Phospholipase A2 (phosphatidylethanolamine, n-C14:1) (periplasm) (PLIPA2E141pp)
   H2O + Phosphatidylethanolamine (ditetradec-7-enoyl, n-C14:1) => 1-Acyl-sn-glycero-3-phosphoethanolamine (n-C14:1) + H+ + Tetradecenoate (n-C14:1)  (periplasm)
   Genes: SEED_fig_6666666_304743_peg_4125

208. Lysophospholipase L1 (2-acylglycerophosphoethanolamine, n-C14:1) (periplasm) (LPLIPAL1E141pp)
   1-Acyl-sn-glycero-3-phosphoethanolamine (n-C14:1) + H2O => Sn-Glycero-3-phosphoethanolamine + H+ + Tetradecenoate (n-C14:1)  (periplasm)
   Genes: SEED_fig_6666666_304743_peg_3548

209. Phospholipase A2 (phosphatidylethanolamine, n-C16:0) (periplasm) (PLIPA2E160pp)
   H2O + Phosphatidylethanolamine (dihexadecanoyl, n-C16:0) => 1-Acyl-sn-glycero-3-phosphoethanolamine (n-C16:0) + H+ + Hexadecanoate (n-C16:0)  (periplasm)
   Genes: SEED_fig_6666666_304743_peg_4125

210. Lysophospholipase L1 (2-acylglycerophosphoethanolamine, n-C16:0) (periplasm) (LPLIPAL1E160pp)
   1-Acyl-sn-glycero-3-phosphoethanolamine (n-C16:0) + H2O => Sn-Glycero-3-phosphoethanolamine + H+ + Hexadecanoate (n-C16:0)  (periplasm)
   Genes: SEED_fig_6666666_304743_peg_3548

211. Phospholipase A2 (phosphatidylethanolamine, n-C16:1) (periplasm) (PLIPA2E161pp)
   H2O + Phosphatidylethanolamine (dihexadec-9enoyl, n-C16:1) => 1-Acyl-sn-glycero-3-phosphoethanolamine (n-C16:1) + H+ + Hexadecenoate (n-C16:1)  (periplasm)
   Genes: SEED_fig_6666666_304743_peg_4125

212. Lysophospholipase L1 (2-acylglycerophosphoethanolamine, n-C16:1) (periplasm) (LPLIPAL1E161pp)
   1-Acyl-sn-glycero-3-phosphoethanolamine (n-C16:1) + H2O => Sn-Glycero-3-phosphoethanolamine + H+ + Hexadecenoate (n-C16:1)  (periplasm)
   Genes: SEED_fig_6666666_304743_peg_3548

213. Phospholipase A2 (phosphatidylethanolamine, n-C18:0) (periplasm) (PLIPA2E180pp)
   H2O + Phosphatidylethanolamine (dioctadecanoyl, n-C18:0) => 1-Acyl-sn-glycero-3-phosphoethanolamine (n-C18:0) + H+ + Octadecanoate (n-C18:0)  (periplasm)
   Genes: SEED_fig_6666666_304743_peg_4125

214. Lysophospholipase L1 (2-acylglycerophosphoethanolamine, n-C18:0) (periplasm) (LPLIPAL1E180pp)
   1-Acyl-sn-glycero-3-phosphoethanolamine (n-C18:0) + H2O => Sn-Glycero-3-phosphoethanolamine + H+ + Octadecanoate (n-C18:0)  (periplasm)
   Genes: SEED_fig_6666666_304743_peg_3548

215. Phospholipase A2 (phosphatidylethanolamine, n-C18:1) (periplasm) (PLIPA2E181pp)
   H2O + Phosphatidylethanolamine (dioctadec-11-enoyl, n-C18:1) => 1-Acyl-sn-glycero-3-phosphoethanolamine (n-C18:1) + H+ + Octadecenoate (n-C18:1)  (periplasm)
   Genes: SEED_fig_6666666_304743_peg_4125

216. Lysophospholipase L1 (2-acylglycerophosphoethanolamine, n-C18:1) (periplasm) (LPLIPAL1E181pp)
   1-Acyl-sn-glycero-3-phosphoethanolamine (n-C18:1) + H2O => Sn-Glycero-3-phosphoethanolamine + H+ + Octadecenoate (n-C18:1)  (periplasm)
   Genes: SEED_fig_6666666_304743_peg_3548